SRR9220133.asm1 (Gibbons-Lab/2021_microbiome_course_data): Oxidoreduction of electron transfer metabolites
Organism: an organism or community that the file does not name
3 reactions and 5 genes.
The model file names no subsystems; reactions are grouped by the subsystem or pathway that their identifiers have in BiGG, VMH, KEGG or MetaCyc, so a group may be only a fragment of its pathway.

1. FORMATE-DEHYDROGENASE-NADP+-RXN
   Formate + NADP+ => CO2 + NADPH  (cytosol)
   Genes: k141_13_4 or k141_68_128

2. NADH dehydrogenase (ubiquinone-8 & 3.5 protons), EC 1.6.5.3
   4.5 H+ [cytosol] + NADH [cytosol] + Ubiquinone-8 [cytosol] => 3.5 H+ [extracellular space] + NAD+ [cytosol] + Ubiquinol-8 [cytosol]
   Genes: k141_82_31
   MetaNetX MNXR101873

3. Succinyl-coA reductase (NADPH), EC 1.2.1.76
   H+ + NADPH + Succinyl-CoA <=> CoA + NADP+ + Succinic semialdehyde  (cytosol)
   Genes: k141_162_35 or k141_44_7
   Rhea 26450, 26451; KEGG R09280; MetaNetX MNXR104542

Genes: k141_13_4, k141_68_128, k141_82_31, k141_162_35, k141_44_7